A KEGG organism pathway
Organism: Lysobacter auxotrophicus (Prokaryotes > Bacteria > other Gammaproteobacteria > Lysobacter)
Derived from the reference map by orthology, which does not show that the pathway is active here.

[Reaction sequence 1 (genes listed for only part of it)]
1. Nitrate => Nitrite. Nitrite + Acceptor + H2O <=> Nitrate + Reduced acceptor (R00798, EC 1.7.99.-). Catalysed by nitrate reductase (cytochrome): napA (LA521A_31030); nitrate reductase (cytochrome), electron transfer subunit: LA521A_31020.
* Alternative to step 1: Nitrate => Nitrite. 2 Ferrocytochrome + Nitrate <=> 2 Ferricytochrome + Nitrite + H2O (R03071, EC 1.9.6.1). Catalysed by nitrate reductase (cytochrome): napA.
2. Nitrite => Nitric oxide. Nitric oxide + H2O + Ferricytochrome c <=> Nitrite + Ferrocytochrome c + H+ (R00783, EC 1.7.2.1). Catalysed by nitrite reductase (NO-forming): nirK (LA521A_17560). Alternatively: Nitric oxide + H2O + Oxidized azurin <=> Nitrite + Reduced azurin + H+ (R00785, EC 1.7.2.1). Catalysed by nitrite reductase (NO-forming): nirK.
3. Nitric oxide => Nitrous oxide. 2 Nitric oxide + 2 Ferrocytochrome c + 2 H+ <=> Nitrous oxide + 2 Ferricytochrome c + H2O (R00294, EC 1.7.2.5). Catalysed by nitric oxide reductase subunit B: LA521A_17420.
4. Nitrous oxide => Nitrogen. Reaction R02804. No gene is listed for this step.

Name of this pathway: Nitrogen cycle - Lysobacter auxotrophicus
KEGG pathway laux01310
Class: Pathway map
